UTP and CTP de novo biosynthesis in an organism or community that the file does not name
Subsystem of 1_base (AuReMe/MeneVal), a genome-scale metabolic model of an organism or community that the file does not name. It holds 3 reactions and 4 genes.

1. Cytidylate kinase (RXN-12002)
   ATP + UMP -> ADP + UDP  (cytosol)
   Genes: (c0207) or (c1048)

2. Nucleoside diphosphate kinase (UDPKIN-RXN)
   UDP + ATP -> ADP + UTP  (cytosol)
   Genes: c3041

3. CTP synthase (CTPSYN-RXN)
   ATP + L-glutamine + UTP + H2O -> 2 H+ + ADP + phosphate + CTP + L-glutamate  (cytosol)
   Genes: c3345